Alistipes putredinis DSM 17216 (cgj-tang/MAMBO_MCMC_run), a genome-scale metabolic model of Alistipes putredinis DSM 17216: subsystems with one or two reactions
The model file names no subsystems; reactions are grouped by the subsystem or pathway that their identifiers have in BiGG, VMH, KEGG or MetaCyc, so a group may be only a fragment of its pathway.

Lysine metabolism
- (3S)-3,6-Diaminohexanoate <=> (3S,5S)-3,5-Diaminocaproate in the cytosol. (3S)-3,6-Diaminohexanoate 5,6-aminomutase (EC 5.4.3.3), encoded by g.1522.peg.1341 or g.1522.peg.1609.
- L-2-Amino-6-oxopimelate => Water + proton + 2,3,4,5-Tetrahydrodipicolinate in the cytosol. L-2-Amino-6-oxopimelate conversion to 2,3,4,5-Tetrahydrodipicolinate (spontaneous), no gene assigned.

Aminobenzoate degradation
- 4-nitrophenyl phosphate(2-) + Water => proton + hydrogenphosphate + 4-Hydroxynitrobenzene, p-Nitrophenol in the cytosol. 4-Nitrophenyl phosphate phosphohydrolase (EC 3.1.3.1, 3.1.3.2, 3.1.3.41), encoded by g.1522.peg.370.

Purine catabolism
- 5-amino-1-(5-phospho-D-ribosyl)imidazole-4-carboxylate + proton => 5-amino-1-(5-phospho-D-ribosyl)imidazole + carbon dioxide in the cytosol. 5aizc decarboxylase (EC 4.1.1.21), encoded by g.1522.peg.1996 or g.1522.peg.1116.
- Diphosphate + Xanthosine 5'-phosphate <=> 5-Phospho-alpha-D-ribose 1-diphosphate + Xanthine in the cytosol. Xanthine phosphoribosyltransferase, reversible (EC 2.4.2.22, 2.4.2.8), encoded by g.1522.peg.889.

Propanoate metabolism
- acetoacetate + ATP + Coenzyme A => Acetoacetyl-CoA + AMP + Diphosphate in the cytosol. Acetoacetyl-CoA:acetate CoA-transferase (EC 6.2.1.16), encoded by (g.1522.peg.1349 or g.1522.peg.2133 or g.1522.peg.1395) and Unknown.
- Succinyl-CoA <=> (R)-methylmalonyl-CoA(5-) in the cytosol. Methylmalonyl-CoA mutase (EC 5.4.99.2), encoded by g.1522.peg.1479 or g.1522.peg.1789.

Fatty Acid Degradation
- crotonoyl-CoA(4-) + proton + Nicotinamide adenine dinucleotide - reduced <=> Butanoyl-CoA + Nicotinamide adenine dinucleotide in the cytosol. acyl-CoA dehydrogenase (butanoyl-CoA) (EC 1.3.8.1), encoded by g.1522.peg.1227.
- ATP + Coenzyme A + tetradecanoate (n-C14:0) <=> AMP + Diphosphate + Tetradecanoyl-CoA (n-C14:0CoA) in the cytosol. fatty-acid--CoA ligase (tetradecanoate) (EC 6.2.1.3), encoded by g.1522.peg.1349 or g.1522.peg.2133 or g.1522.peg.1395.

Lipids
- 2 2-methylbutanoyl-CoA(4-) + O2 => 2 2-methylcrotonoyl-CoA(4-) + 2 Water in the cytosol. (S)-2-methylbutanoyl-CoA:oxygen 2,3-oxidoreductase (EC 1.3.8.1), encoded by g.1522.peg.1227.

Phenylalanine, tyrosine and tryptophan biosynthesis
- chorismate + Ammonium => anthranilate + Water + proton + pyruvate in the cytosol. anthranilate synthase 2 (EC 4.1.3.27), encoded by g.1522.peg.1873 and Unknown.

Respiration
- ADP [cytosol] + 4 proton [extracellular] + hydrogenphosphate [cytosol] => ATP [cytosol] + Water [cytosol] + 3 proton [cytosol]. ATP synthase (four protons for one ATP) (EC 3.6.3.14), encoded by Unknown and Unknown and g.1522.peg.852 and Unknown and Unknown and Unknown and Unknown and Unknown and Unknown.
- Reduced ferredoxin => Oxidized ferredoxin + Hydrogen in the cytosol. hydrogen:ferredoxin oxidoreductase (EC 1.12.7.2), no gene assigned.

Biotin metabolism
- Biotinyl-5'-AMP + Diphosphate => ATP + Biotin + proton in the cytosol. biotin-[acetyl-CoA-carboxylase] ligase, irreversible (EC 6.2.1.11, 6.3.4.9, 6.3.4.10, 6.3.4.11, 6.3.4.15), encoded by g.1522.peg.2002.
- Holocarboxylase (biotin covalent bound to Lys residue of apoC) + ATP + Bicarbonate <=> ADP + Carboxybiotin-carboxyl-carrier protein + proton + hydrogenphosphate in the cytosol. biotin-carboxyl-carrier-protein:carbon-dioxide ligase (ADP-forming) (EC 6.3.4.14), encoded by Unknown and Unknown and Unknown and g.1522.peg.2002.

Butanoate metabolism
- acetoacetate + Butanoyl-CoA <=> Acetoacetyl-CoA + butyrate in the cytosol. butyrate---acetoacetate CoA-transferase (EC 2.8.3.9), encoded by g.1522.peg.1621 or g.1522.peg.1871.
- ATP + butyrate <=> ADP + Butanoyl phosphate in the cytosol. Butyrate kinase, reversible (EC 2.7.2.7), encoded by g.1522.peg.173.

Methane metabolism
- CoM-S-S-CoB + Dihydromethanophenazine <=> Coenzyme B + Coenzyme M + Methanophenazine in the cytosol. Coenzyme B:coenzyme M:methanophenazine oxidoreductase (EC 1.8.98.1), encoded by g.1522.peg.457.

Porphyrin and chlorophyll metabolism
- ATP + Cob(I)yrinate a,c diamide + proton => Adenosyl cobyrinate diamide + triphosphate(5-) in the cytosol. cob(I)yrinic acid a,c-diamide adenosyltransferase (EC 2.5.1.17), encoded by g.1522.peg.347 or g.1522.peg.1367.

Redox Metabolism
- 2 proton [cytosol] + Menaquinol 8 [cytosol] + 0.5 O2 [cytosol] => Water [cytosol] + 2 proton [extracellular] + Menaquinone 8 [cytosol]. cytochrome oxidase bd (menaquinol-8: 2 protons) (EC 1.10.3.12), encoded by g.1522.peg.824 or g.1522.peg.1934 or g.1522.peg.582.

Purine metabolism
- ATP + 2-deoxyadenosine => ADP + dAMP(2-) + proton in the cytosol. deoxyadenosine kinase (EC 2.7.1.76), encoded by g.1522.peg.935 and g.1522.peg.935.
- ATP + IDP(3-) <=> ADP + ITP(3-) in the cytosol. nucleoside-diphosphate kinase (ATP:IDP) (EC 2.7.4.6), no gene assigned.

Pyrimidine metabolism
- dCMP + Water + proton <=> dUMP + Ammonium in the cytosol. dCMP deaminase (EC 3.5.4.12), encoded by g.1522.peg.1656.
- ITP(3-) + Uridine => proton + IDP(3-) + UMP in the cytosol. Uridine kinase (ITP:Uridine) (EC 3.2.1.18), encoded by g.1522.peg.701 or g.1522.peg.1639.

Coenzymes and prosthetic groups
- 2-Demethylmenaquinone 7 + carbon dioxide + Nicotinamide adenine dinucleotide - reduced + Diphosphate => 1,4-Dihydroxy-2-naphthoate + all-trans-Heptaprenyl diphosphate + Nicotinamide adenine dinucleotide in the cytosol. 1,4-dihydroxy-2-naphthoate polyprenyltransferase (EC 2.5.1.74), no gene assigned.

Folate biosynthesis
- Dihydroneopterin => 2-Amino-4-hydroxy-6-hydroxymethyl-7,8-dihydropteridine + glycolaldehyde in the cytosol. dihydroneopterin aldolase (EC 4.1.2.25), encoded by g.1522.peg.2216.
- 2-Amino-4-hydroxy-6-hydroxymethyl-7,8-dihydropteridine + 4-Aminobenzoate => Dihydropteroate + Water in the cytosol. dihydropteroate synthase (EC 2.5.1.15), encoded by g.1522.peg.841.

Fructose and mannose metabolism
- D-Fructose 1-phosphate <=> Dihydroxyacetone phosphate + D-Glyceraldehyde in the cytosol. D-Fructose 1-phosphate D-glyceraldehyde-3-phosphate-lyase (EC 4.1.2.13), encoded by g.1522.peg.564.

Galactose metabolism
- D-Glucose 1-phosphate + proton + UTP <=> Diphosphate + UDPglucose in the cytosol. UTP-glucose-1-phosphate uridylyltransferase (EC 2.7.7.9), no gene assigned.

Purine synthesis
- ATP + Glycine + 5-Phospho-beta-D-ribosylamine => ADP + N1-(5-Phospho-D-ribosyl)glycinamide + proton + hydrogenphosphate in the cytosol. phosphoribosylglycinamide synthetase (EC 6.3.4.13), encoded by g.1522.peg.1109.
- 10-Formyltetrahydrofolate + N1-(5-Phospho-D-ribosyl)glycinamide => N2-Formyl-N1-(5-phospho-D-ribosyl)glycinamide + proton + 5,6,7,8-Tetrahydrofolate in the cytosol. phosphoribosylglycinamide formyltransferase, irreversible (EC 2.1.2.2), encoded by g.1522.peg.1002.

Glycine, serine and threonine metabolism
- Glycine + proton + Lipoylprotein => S-Aminomethyldihydrolipoylprotein + carbon dioxide in the cytosol. glycine-cleavage complex (EC 1.4.4.2), encoded by g.1522.peg.583.

One carbon pool by folate
- S-Aminomethyldihydrolipoylprotein + 5,6,7,8-Tetrahydrofolate => Dihydrolipolprotein + 5,10-Methylenetetrahydrofolate + Ammonium in the cytosol. glycine cleavage complex (EC 2.1.2.10), encoded by g.1522.peg.2135 and g.1522.peg.1141.

Alternate Carbon and Nitrogen source, Dipeptide Metabolism
- Glycylphenylalanine + Water <=> Glycine + L-phenylalanine in the cytosol. hydrolysis of glycylphenylalanine (EC 3.4.11.2, 3.4.13), encoded by g.1522.peg.795 or g.1522.peg.740 or g.1522.peg.874.

Glutathione metabolism
- 2 Reduced glutathione + Nicotinamide adenine dinucleotide phosphate <=> Oxidized glutathione + proton + Nicotinamide adenine dinucleotide phosphate - reduced in the cytosol. glutathione disulfide reductase (EC 1.8.1.7), no gene assigned.

Riboflavin metabolism
- GTP + 3 Water => 2,5-Diamino-6-hydroxy-4-(5-phosphoribosylamino)-pyrimidine + Formate + 2 proton + Diphosphate in the cytosol. GTP cyclohydrolase II (EC 3.5.4.25), encoded by g.1522.peg.326.

Nitrogen metabolism
- carbon dioxide + Water <=> proton + Bicarbonate in the cytosol. carboxylic acid dissociation (EC 4.2.1.1), no gene assigned.

Phenylalanine metabolism
- L-Arogenate + Oxaloacetate <=> L-aspartate(1-) + Prephenate in the cytosol. L-arogenate:2-oxoglutarate aminotransferase (EC 2.6.1.57), encoded by g.1522.peg.1521.

Tyrosine metabolism
- L-Arogenate + Nicotinamide adenine dinucleotide <=> carbon dioxide + Nicotinamide adenine dinucleotide - reduced + L-tyrosine in the cytosol. Arogenate dehydrogenase (NAD+) (EC 1.3.1.43), encoded by g.1522.peg.1761.

Anaplerotic Reactions
- (S)-malate(2-) + Nicotinamide adenine dinucleotide phosphate => carbon dioxide + Nicotinamide adenine dinucleotide phosphate - reduced + pyruvate in the cytosol. malic enzyme (NADP) (EC 1.1.1.40), encoded by g.1522.peg.1829.
- Water + Diphosphate => proton + 2 hydrogenphosphate in the cytosol. inorganic diphosphatase (EC 3.6.1.1), no gene assigned.

Oxidoreduction of electron transfer metabolites
- 4.5 proton [cytosol] + Nicotinamide adenine dinucleotide - reduced [cytosol] + Ubiquinone-8 [cytosol] => 3.5 proton [extracellular] + Nicotinamide adenine dinucleotide [cytosol] + Ubiquinol-8 [cytosol]. NADH dehydrogenase (ubiquinone-8 & 3.5 protons) (EC 1.6.5.3), encoded by g.1522.peg.41 and g.1522.peg.597 and g.1522.peg.139 and g.1522.peg.621 and Unknown and g.1522.peg.658 and g.1522.peg.397 and g.1522.peg.427 and Unknown and g.1522.peg.759 and Unknown and g.1522.peg.273 and g.1522.peg.988 and g.1522.peg.273.

Nucleotides and nucleic acids
- dTTP + Nicotinamide adenine dinucleotide => dTDP + proton + Nicotinamide adenine dinucleotide phosphate in the cytosol. NAD kinase (dTTP) (EC 2.7.1.23), encoded by g.1522.peg.729.

Peptidoglycan Metabolism
- UDP-N-acetylmuramoyl-L-alanyl-gamma-D-glutamyl-L-lysyl-D-alanyl-D-alanine + Undecaprenyl phosphate => Undecaprenyl-diphospho-N-acetylmuramoyl-L-alanyl-gamma-D-glutamyl-L-lysyl-D-alanyl-D-alanine + UMP in the cytosol. phospho-N-acetylmuramoyl-pentapeptide-transferase (gamma-glutamate) (EC 2.7.8.13), encoded by g.1522.peg.1170.
- Undecaprenyl-diphospho-N-acetylmuramoyl-L-alanyl-gamma-D-glutamyl-L-lysyl-D-alanyl-D-alanine + UDP-N-acetyl-alpha-D-glucosamine(2-) => proton + Undecaprenyl-diphospho-N-acetylmuramoyl-(N-acetylglucosamine)-L-alanyl-gamma-D-glutamyl-L-lysyl-D-alanyl-D-alanine + UDP in the cytosol. UDP-N-acetylglucosamine-N-acetylmuramyl-(pentapeptide)pyrophosphoryl-undecaprenol N-acetylglucosamine transferase (EC 2.4.1.227), encoded by g.1522.peg.656.

Vitamin B6 metabolism
- 3-Amino-2-oxopropyl phosphate + 1-deoxy-D-xylulose 5-phosphate => 2 Water + proton + Pyridoxine 5'-phosphate + hydrogenphosphate in the cytosol. pyridoxine 5-phosphate synthase (EC 2.6.99.2), encoded by g.1522.peg.118.
- Nicotinamide adenine dinucleotide + O-Phospho-4-hydroxy-L-threonine <=> 2-Amino-3-oxo-4-phosphonooxybutyrate + proton + Nicotinamide adenine dinucleotide - reduced in the cytosol. NAD-dependent threonine 4-phosphate dehydrogenase (EC 1.1.1.262), encoded by g.1522.peg.858.

Amino Acid Metabolism
- Glyceraldehyde 3-phosphate + L-glutamine + D-ribulose 5-phosphate(2-) => L-glutamate(1-) + 3 Water + proton + hydrogenphosphate + Pyridoxal 5'-phosphate in the cytosol. Pyridoxine biosynthesis glutamine amidotransferase (EC 2.4.2.-), no gene assigned.

Central Metabolism
- ATP + hydrogenphosphate + pyruvate => AMP + proton + Phosphoenolpyruvate + Diphosphate in the cytosol. Pyruvate,phosphate dikinase. (EC 2.7.9.1), encoded by g.1522.peg.355.

CoA Biosynthesis
- D-4'-Phosphopantothenate + ATP + L-cysteine => N-((R)-4-Phosphopantothenoyl)-L-cysteine + AMP + proton + Diphosphate in the cytosol. phosphopantothenate-cysteine ligase (EC 3.1.3.4), encoded by g.1522.peg.2150.

COA SYNTHESIS
- ATP + proton + Pantetheine 4'-phosphate => Dephospho-CoA + Diphosphate in the cytosol. Phosphopantetheine adenylyltransferase (EC 2.7.7.3), encoded by g.1522.peg.624.
- D-4'-Phosphopantothenate + CTP + L-cysteine => N-((R)-4-Phosphopantothenoyl)-L-cysteine + CMP + proton + Diphosphate in the cytosol. (R)-4-Phosphopantothenate:L-cysteine ligase EC:6.3.2.5, encoded by g.1522.peg.2150.

Pentose and glucuronate interconversions
- L-Ribulose 5-phosphate <=> L-Xylulose 5-phosphate in the cytosol. L-ribulose-5-phosphate 3-epimerase (EC 5.1.3.22, 5.-.-.-), encoded by g.1522.peg.2219.
- Water + 2 Nicotinamide adenine dinucleotide + UDPglucose <=> 3 proton + 2 Nicotinamide adenine dinucleotide - reduced + UDP-D-glucuronate in the cytosol. UDPglucoseNAD+ oxidoreductase (EC 1.1.1.22), encoded by g.1522.peg.1245.

ROS Detoxification
- 2 proton + 2 superoxide => Hydrogen peroxide + O2 in the cytosol. superoxide dismutase (EC 1.15.1.1), encoded by g.1522.peg.2258.
- 2 Hydrogen peroxide => 2 Water + O2 in the cytosol. hydrogen-peroxide:hydrogen-peroxide oxidoreductase EC:1.11.1.6, encoded by g.1522.peg.317.

Cofactor and Prosthetic Group Metabolism
- Hydrogen peroxide + Reduced thioredoxin => 2 Water + Oxidized thioredoxin in the cytosol. hydrogen peroxide reductase (thioredoxin) (EC 1.11.1.7), encoded by g.1522.peg.617 or g.1522.peg.1112 or g.1522.peg.2077.

Sulfur metabolism
- proton + Nicotinamide adenine dinucleotide phosphate - reduced + Oxidized thioredoxin <=> Nicotinamide adenine dinucleotide phosphate + Reduced thioredoxin in the cytosol. Thioredoxin reductase (EC 1.8.1.9), encoded by g.1522.peg.452.

Aminosugars metabolism
- UDP-N-acetyl-alpha-D-glucosamine(2-) <=> UDP-N-acetyl-D-galactosamine(2-) in the cytosol. UDP-N-acetylglucosamine 4-epimerase (EC 5.1.3.7), encoded by g.1522.peg.1988 or g.1522.peg.1171.

Aminosugar metabolism
- Phosphoenolpyruvate + UDP-N-acetyl-alpha-D-glucosamine(2-) <=> hydrogenphosphate + UDP-N-acetyl-3-O-(1-carboxyvinyl)-D-glucosamine in the cytosol. UDP-N-acetylglucosamine 1-carboxyvinyltransferase (EC 2.5.1.7), encoded by g.1522.peg.1061.

Ubiquinone Biosynthesis
- 2-Octaprenyl-6-methoxy-1,4-benzoquinone + S-Adenosyl-L-methionine => 2-Octaprenyl-3-methyl-6-methoxy-1,4-benzoquinone + S-Adenosyl-L-homocysteine + proton in the cytosol. URFGTT (EC 2.1.1.-), no gene assigned.